One subsystem of AGORA2 Escherichia coli 99 0816, a genome-scale metabolic model of Escherichia coli 99 0816, version 2.01: 86 reactions and 73 genes.

1. 2,3-Cyclic UMP 3-nucleotidohydrolase, EC 3.1.4.16
   2,3-cyclic UMP(1-) + Water => 3-UMP(2-) + proton  (cytosol)
   Genes: BC70_RS01045

2. 2,3-Cyclic CMP 3-nucleotidohydrolase, EC 3.1.4.16
   2,3-Cyclic CMP + Water => 3-cmp + proton  (cytosol)
   Genes: BC70_RS01045

3. 2,3-Cyclic AMP 3-nucleotidohydrolase, EC 3.1.4.16
   2,3-Cyclic AMP + Water => 3-AMP(2-) + proton  (cytosol)
   Genes: BC70_RS01045

4. 2,3-Cyclic GMP 3-nucleotidohydrolase, EC 3.1.4.16
   2,3-Cyclic GMP + Water => 3-GMP + proton  (cytosol)
   Genes: BC70_RS01045

5. Adenylate Kinase, EC 2.7.4.3
   AMP + ATP <=> 2 ADP  (cytosol)
   Genes: 1005430.3.568_17.peg

6. Adentylate Kinase (GTP), EC 2.7.4.10, 2.7.4.4
   AMP + GTP <=> ADP + GDP  (cytosol)
   Genes: 1005430.3.568_17.peg

7. Adenylate Cyclase, EC 4.6.1.1
   ATP => 3,5-cyclic AMP(1-) + Diphosphate  (cytosol)
   Genes: (WP_001453892.1 or BC70_RS06935 or BC70_RS03100 or WP_000281680.1) or (BC70_RS03100 or WP_001453892.1 or BC70_RS06935 or WP_000281680.1)

8. 3, 5-Cyclic-Nucleotide Phosphodiesterase, EC 3.1.4.17, 3.1.4.53
   3,5-cyclic AMP(1-) + Water => AMP + proton  (cytosol)
   Genes: BC70_RS07010

9. ADPribose Diphosphatase, EC 3.6.1.13
   ADPribose + Water => AMP + 2 proton + alpha-D-Ribose 5-phosphate  (cytosol)
   Genes: BC70_RS07000 or WP_000917117.1

10. AMP nucleosidase, EC 3.2.2.4
   AMP + Water => Adenine + alpha-D-Ribose 5-phosphate  (cytosol)
   Genes: BC70_RS12560 or WP_001060244.1

11. adenine deaminase, EC 3.5.4.2
   Adenine + Water + proton => Hypoxanthine + Ammonium  (cytosol)
   Genes: BC70_RS03755 or WP_001685907.1

12. hypoxanthine dehydrogenase, EC 1.17.1.4
   Water + Hypoxanthine + Nicotinamide adenine dinucleotide => proton + Nicotinamide adenine dinucleotide - reduced + Xanthine  (cytosol)
   Genes: BC70_RS22075 or BC70_RS07545 or BC70_RS07540 or BC70_RS07535

13. Purine-Nucleoside Phosphorylase (Xanthosine), EC 2.4.2.-, 2.4.2.1
   hydrogenphosphate + xanthosine <=> alpha-D-Ribose 1-phosphate + Xanthine  (cytosol)
   Genes: BC70_RS00325 or WP_000224877.1

14. Purine-Nucleoside Phosphorylase (Adenosine), EC 2.4.2.1
   Adenosine + hydrogenphosphate <=> Adenine + alpha-D-Ribose 1-phosphate  (cytosol)
   Genes: BC70_RS00325 or WP_000224877.1

15. Ap4A hydrolase, EC 3.6.1.41
   P(1),P(4)-bis(5-adenosyl) tetraphosphate(4-) + Water => 2 ADP + 2 proton  (cytosol)
   Genes: BC70_RS23315

16. 3, 5-Bisphosphate Nucleotidase, EC 3.1.3.7, 3.1.3.97
   Water + adenosine 3,5-bismonophosphate(4-) => AMP + hydrogenphosphate  (cytosol)
   Genes: BC70_RS01040

17. 3,5-Cyclic-nucleotide 5-nucleotidohydrolase
   3,5-Cyclic nucleotide + Water <=> Nucleoside 5-phosphate  (cytosol)
   Genes: BC70_RS07010

18. ATPcytidine 5-Phosphotransferase, EC 2.7.1.213, 2.7.1.48
   ATP + Cytidine => ADP + CMP + proton  (cytosol)
   Genes: BC70_RS11870 or WP_001295424.1 or (BC70_RS07880 or WP_000808390.1)

19. cytidine kinase (GTP), EC 2.7.1.213, 2.7.1.48
   Cytidine + GTP => CMP + GDP + proton  (cytosol)
   Genes: BC70_RS11870 or WP_001295424.1 or (WP_000808390.1 or BC70_RS07880)

20. Cytidylate Kinase (CMP), EC 2.7.4.14, 2.7.4.25
   ATP + CMP <=> ADP + CDP  (cytosol)
   Genes: BC70_RS11330 or WP_000125016.1

21. adenylate kinase (CTP)
   AMP + CTP <=> ADP + CDP  (cytosol)
   Genes: 1005430.3.568_17.peg

22. Nucleoside-Diphosphate Kinase (ATP:CDP), EC 2.7.4.6
   ATP + CDP <=> ADP + CTP  (cytosol)
   Genes: BC70_RS09165 or WP_000963837.1

23. dCTP deaminase, EC 3.5.4.13
   CTP + Water + proton => Ammonium + UTP  (cytosol)
   Genes: WP_001234777.1 or BC70_RS11875

24. CTP Synthase (NH3), EC 6.3.4.2
   ATP + Ammonium + UTP => ADP + CTP + 2 proton + hydrogenphosphate  (cytosol)
   Genes: BC70_RS07990 or (BC70_RS06345 or WP_000207678.1)

25. ribonucleoside-triphosphate reductase (CTP), EC 1.17.4.2
   CTP + Reduced thioredoxin => dCTP + Water + Oxidized thioredoxin  (cytosol)
   Genes: BC70_RS00930

26. adenylate kinase (dCTP)
   AMP + dCTP <=> ADP + dCDP  (cytosol)
   Genes: 1005430.3.568_17.peg

27. Cytidylate Kinase (dCMP), EC 2.7.4.13, 2.7.4.14, 2.7.4.25
   ATP + dCMP <=> ADP + dCDP  (cytosol)
   Genes: BC70_RS11330 or WP_000125016.1

28. Nucleoside-Diphosphate Kinase (ATP:dCDP), EC 2.7.4.6
   ATP + dCDP <=> ADP + dCTP  (cytosol)
   Genes: BC70_RS09165 or WP_000963837.1

29. dCTP deaminase, EC 3.5.4.13
   dCTP + Water + proton => dUTP + Ammonium  (cytosol)
   Genes: WP_001234777.1 or BC70_RS11875

30. adenylate kinase (dUTP)
   AMP + dUTP <=> ADP + dUDP  (cytosol)
   Genes: 1005430.3.568_17.peg

31. Nucleoside-Diphosphate Kinase (ATP:dUDP), EC 2.7.4.6
   ATP + dUDP <=> ADP + dUTP  (cytosol)
   Genes: BC70_RS09165 or WP_000963837.1

32. ATP:dUMP Phosphotransferase, EC 3.2.1.18
   ATP + dUMP <=> ADP + dUDP  (cytosol)
   Genes: WP_001301691.1 or BC70_RS04030 or BC70_RS01580

33. UTPcytidine 5-phosphotransferase, EC 2.7.1.48
   Cytidine + UTP => CMP + proton + UDP  (cytosol)
   Genes: BC70_RS11870 or WP_001295424.1 or (BC70_RS07880 or WP_000808390.1)

34. Nucleoside-Diphosphate Kinase (ATP:UDP), EC 2.7.4.6
   ATP + UDP <=> ADP + UTP  (cytosol)
   Genes: 1005430.3.3196_16.peg

35. ribonucleoside-triphosphate reductase (UTP), EC 1.17.4.2
   Reduced thioredoxin + UTP => dUTP + Water + Oxidized thioredoxin  (cytosol)
   Genes: BC70_RS00930

36. Uridine triphosphate:AMP phosphotransferase, EC 2.7.4.10
   AMP + UTP <=> ADP + UDP  (cytosol)
   Genes: 1005430.3.568_17.peg

37. Ribonucleoside-Diphosphate Reductase (CDP), EC 1.17.4.1
   CDP + Reduced thioredoxin => dCDP + Water + Oxidized thioredoxin  (cytosol)
   Genes: BC70_RS10695 or (BC70_RS08510 and BC70_RS08500 and BC70_RS08505) or BC70_RS10700

38. Deoxyguanylate Kinase (dGMP:ATP), EC 2.7.4.12, 2.7.4.13, 2.7.4.8
   ATP + dGMP <=> ADP + dGDP  (cytosol)
   Genes: (BC70_RS04030 or BC70_RS01580 or WP_001301691.1) or (WP_001301691.1 or BC70_RS01580 or BC70_RS04030)

39. adenylate kinase (dGTP)
   AMP + dGTP <=> ADP + dGDP  (cytosol)
   Genes: 1005430.3.568_17.peg

40. Nucleoside-Diphosphate Kinase (ATP:dGDP), EC 2.7.4.6
   ATP + dGDP <=> ADP + dGTP  (cytosol)
   Genes: BC70_RS09165 or WP_000963837.1

41. Nucleoside triphosphate tripolyhydrolase, EC 3.1.5.1
   dGTP + Water => Deoxyguanosine + triphosphate(5-)  (cytosol)
   Genes: WP_000057080.1

42. adenylate kinase (Inorganic triphosphate), EC 2.7.4.3
   AMP + triphosphate(5-) <=> ADP + Diphosphate  (cytosol)
   Genes: WP_001220233.1 or BC70_RS21095

43. Deoxyuridine Kinase (ATP:Deoxyuridine), EC 2.7.1.145, 2.7.1.21
   ATP + Deoxyuridine => ADP + dUMP + proton  (cytosol)
   Genes: (WP_000068079.1 or BC70_RS16380) or WP_001173673.1

44. Thymidylate Synthase, EC 2.1.1.45
   dUMP + 5,10-Methylenetetrahydrofolate => 7,8-Dihydrofolate + dTMP  (cytosol)
   Genes: 1005430.3.3504_20.peg

45. DTMP Kinase, EC 2.7.4.12, 2.7.4.13, 2.7.4.9
   ATP + dTMP => ADP + dTDP  (cytosol)
   Genes: BC70_RS17360 or WP_001256997.1

46. adenylate kinase (dTTP)
   AMP + dTTP <=> ADP + dTDP  (cytosol)
   Genes: 1005430.3.568_17.peg

47. Nucleoside-Diphosphate Kinase (ATP:dTDP), EC 2.7.4.6
   ATP + dTDP <=> ADP + dTTP  (cytosol)
   Genes: BC70_RS09165 or WP_000963837.1

48. Deoxyuridine Phosphorylase, EC 2.4.2.1, 2.4.2.2, 2.4.2.3, 2.4.2.4
   Deoxyuridine + hydrogenphosphate <=> 2-Deoxy-D-ribose 1-phosphate + uracil  (cytosol)
   Genes: BC70_RS00325 or WP_000224877.1

49. guanosine-5-triphosphate,3-diphosphate diphosphatase, EC 3.6.1.40
   Guanosine 3-diphosphate 5-triphosphate + Water => proton + hydrogenphosphate + Guanosine 3,5-bis(diphosphate)  (cytosol)
   Genes: WP_001295254.1 or BC70_RS03235

50. guanosine-3,5-bis(diphosphate) 3-diphosphatase, EC 3.1.7.2
   Water + Guanosine 3,5-bis(diphosphate) => GDP + Diphosphate  (cytosol)
   Genes: BC70_RS07970 or BC70_RS04020

51. Inosine hydrolase, EC 3.2.2.8
   Water + Inosine => Hypoxanthine + D-ribose  (cytosol)
   Genes: BC70_RS23425 or BC70_RS11020

52. Nucleoside-Diphosphate Kinase (ATP:GDP), EC 2.7.4.6
   ATP + GDP <=> ADP + GTP  (cytosol)
   Genes: BC70_RS09165 or WP_000963837.1

53. Nucleoside-Diphosphate Kinase (ATP:DIDP), EC 2.7.4.6
   ATP + dIDP <=> ADP + dITP(4-)  (cytosol)
   Genes: WP_000963837.1

54. ATP:nucleoside-phosphate phosphotransferase
   ATP + Nucleoside phosphate <=> ADP + Nucleoside diphosphate  (cytosol)
   Genes: WP_001301691.1 or BC70_RS01580 or BC70_RS04030

55. 5-Nucleotidase (dAMP), EC 3.1.3.5, 3.1.3.89
   dAMP(2-) + Water => 2-deoxyadenosine + hydrogenphosphate  (cytosol)
   Genes: BC70_RS21065

56. Deoxyadenosine Deaminase, EC 3.5.4.4
   2-deoxyadenosine + Water + proton => Deoxyinosine + Ammonium  (cytosol)
   Genes: BC70_RS14630 or WP_000567512.1

57. 5-Nucleotidase (AMP), EC 3.1.3.5
   AMP + Water => Adenosine + hydrogenphosphate  (cytosol)
   Genes: BC70_RS21065

58. Adenosine Kinase, EC 2.7.1.20, 2.7.1.74
   Adenosine + ATP => ADP + AMP + proton  (cytosol)
   Genes: WP_001269520.1 or BC70_RS23065

59. 5-Nucleotidase (dGMP), EC 3.1.3.5, 3.1.3.89
   dGMP + Water => Deoxyguanosine + hydrogenphosphate  (cytosol)
   Genes: BC70_RS21065

60. 3, 5-Cyclic-Nucleotide Phosphodiesterase, EC 3.1.4.17, 3.1.4.35
   3,5-cyclic GMP(1-) + Water => GMP + proton  (cytosol)
   Genes: BC70_RS07010

61. Guanylate Kinase (GMP:ATP), EC 2.7.4.8
   ATP + GMP <=> ADP + GDP  (cytosol)
   Genes: (WP_001301691.1 or BC70_RS01580 or BC70_RS04030) or (BC70_RS04030 or BC70_RS01580 or WP_001301691.1)

62. guanylate kinase (GMPdATP), EC 2.7.4.8
   dATP + GMP <=> dADP + GDP  (cytosol)
   Genes: WP_001301691.1 or BC70_RS01580 or BC70_RS04030

63. adenylate kinase (dATP)
   AMP + dATP <=> ADP + dADP  (cytosol)
   Genes: 1005430.3.568_17.peg

64. Nucleoside-Diphosphate Kinase (ATP:dADP), EC 2.7.4.6
   ATP + dADP <=> ADP + dATP  (cytosol)
   Genes: BC70_RS09165 or WP_000963837.1

65. ATP:AMP Phosphotransferase Ec:2.7.4.11
   ATP + dAMP(2-) <=> ADP + dADP  (cytosol)
   Genes: BC70_RS21095 or WP_001220233.1

66. GMP Reductase, EC 1.7.1.7
   GMP + 2 proton + Nicotinamide adenine dinucleotide phosphate - reduced => IMP + Nicotinamide adenine dinucleotide phosphate + Ammonium  (cytosol)
   Genes: 1005430.3.138.peg

67. Adenylosuccinate Synthase, EC 6.3.4.4
   L-aspartate + GTP + IMP => N6-(1,2-Dicarboxyethyl)-AMP + GDP + 2 proton + hydrogenphosphate  (cytosol)
   Genes: 1005430.3.1193.peg

68. IMP Dehydrogenase, EC 1.1.1.205
   Water + IMP + Nicotinamide adenine dinucleotide => proton + Nicotinamide adenine dinucleotide - reduced + Xanthosine 5-phosphate  (cytosol)
   Genes: 1005430.3.3185_19.peg

69. GMP Synthase, EC 6.3.5.2
   ATP + L-glutamine + Water + Xanthosine 5-phosphate => AMP + L-glutamate + GMP + 2 proton + Diphosphate  (cytosol)
   Genes: 1005430.3.3186_17.peg

70. 5-Nucleotidase (GMP), EC 3.1.3.5
   GMP + Water => Guanosine + hydrogenphosphate  (cytosol)
   Genes: BC70_RS21065

71. Guanosine ribohydrolase, EC 3.2.2.1
   Guanosine + Water => Guanine + D-ribose  (cytosol)
   Genes: BC70_RS11020 or BC70_RS23425

72. guanosine kinase, EC 2.7.1.73
   ATP + Guanosine => ADP + GMP + proton  (cytosol)
   Genes: BC70_RS21080

73. Guanosine Aminohydrolase, EC 3.5.4.15
   Guanosine + Water + proton <=> Ammonium + xanthosine  (cytosol)
   Genes: BC70_RS12040

74. Xanthosine hydrolase, EC 3.2.2.8
   Water + xanthosine => D-ribose + Xanthine  (cytosol)
   Genes: BC70_RS23425 or BC70_RS11020

75. 5-Nucleotidase (XMP), EC 3.1.3.5
   Water + Xanthosine 5-phosphate => hydrogenphosphate + xanthosine  (cytosol)
   Genes: BC70_RS21065

76. Ribonucleoside-Diphosphate Reductase (ADP), EC 1.17.4.1
   ADP + Reduced thioredoxin => dADP + Water + Oxidized thioredoxin  (cytosol)
   Genes: BC70_RS10695 or (BC70_RS08505 and BC70_RS08510 and BC70_RS08500) or BC70_RS10700

77. Ribonucleoside-Diphosphate Reductase (GDP), EC 1.17.4.1
   GDP + Reduced thioredoxin => dGDP + Water + Oxidized thioredoxin  (cytosol)
   Genes: BC70_RS10695 or (BC70_RS08505 and BC70_RS08500 and BC70_RS08510) or BC70_RS10700

78. Ribonucleoside-Diphosphate Reductase (UDP), EC 1.17.4.1
   Reduced thioredoxin + UDP => dUDP + Water + Oxidized thioredoxin  (cytosol)
   Genes: BC70_RS10695 or (BC70_RS08505 and BC70_RS08510 and BC70_RS08500) or BC70_RS10700

79. ribonucleoside-triphosphate reductase (ATP), EC 1.17.4.2
   ATP + Reduced thioredoxin => dATP + Water + Oxidized thioredoxin  (cytosol)
   Genes: BC70_RS00930

80. ribonucleoside-triphosphate reductase (GTP), EC 1.17.4.2
   GTP + Reduced thioredoxin => dGTP + Water + Oxidized thioredoxin  (cytosol)
   Genes: BC70_RS00930

81. Sulfate Adenylyltransferase, EC 2.7.7.4
   ATP + proton + sulfate => 5-adenylyl sulfate(2-) + Diphosphate  (cytosol)
   Genes: 1005430.3.3420_9.peg or 1005430.3.3421_10.peg

82. Adenylyl-Sulfate Kinase, EC 2.7.1.25
   5-adenylyl sulfate(2-) + ATP => ADP + proton + Phosphoadenosine phosphosulfate  (cytosol)
   Genes: 1005430.3.3419.peg

83. Thymidine Kinase (ATP:Thymidine), EC 2.7.1.145, 2.7.1.21
   ATP + Thymidine => ADP + dTMP + proton  (cytosol)
   Genes: (BC70_RS16380 or WP_000068079.1) or WP_001173673.1

84. UMP Kinase, EC 2.7.4.14, 2.7.4.22, 2.7.4.4
   ATP + UMP <=> ADP + UDP  (cytosol)
   Genes: (WP_001220233.1 or BC70_RS21095) or (WP_001301691.1 or BC70_RS04030 or BC70_RS01580)

85. ITPcytidine 5-phosphotransferase, EC 2.7.4.14
   Cytidine + ITP(3-) => CMP + proton + IDP(3-)  (cytosol)
   Genes: (WP_000125016.1 or BC70_RS11330) or (WP_000808390.1 or BC70_RS07880)

86. Nucleoside-Diphosphate Kinase (ATP:IDP), EC 2.7.4.6
   ATP + IDP(3-) <=> ADP + ITP(3-)  (cytosol)
   Genes: BC70_RS09165 or WP_000963837.1

Subsystem: Nucleotide interconversion